One subsystem of Burkholderia cepacia R1808 (ModelSEED/ProjectNotebooks), a genome-scale metabolic model of Burkholderia cepacia: 12 reactions and 9 genes.
The model file names no subsystems; reactions are grouped by the subsystem or pathway that their identifiers have in BiGG, VMH, KEGG or MetaCyc, so a group may be only a fragment of its pathway.

1. ATP:pyridoxal 5'-phosphotransferase, EC 2.7.1.35
   ATP + PM <=> ADP + Pyridoxamine phosphate  (cytosol)
   Genes: peg_4698 or peg_6204

2. Pyridoxamine-5'-phosphate:oxygen oxidoreductase (deaminating), EC 1.4.3.5
   H2O + Pyridoxamine phosphate + O2 => NH3 + H2O2 + Pyridoxal phosphate  (cytosol)
   Genes: peg_6443

3. ATP:pyridoxal 5'-phosphotransferase, EC 2.7.1.35
   ATP + Pyridoxal <=> ADP + Pyridoxal phosphate  (cytosol)
   Genes: peg_4698 or peg_6204

4. NAD-dependent threonine 4-phosphate dehydrogenase, EC 1.1.1.262
   NAD + 4-(Phosphonooxy)-threonine <=> H+ + 2-Amino-3-oxo-4-phosphonooxybutyrate + NADH  (cytosol)
   Genes: peg_2356

5. rxn05116
   H+ + 2-Amino-3-oxo-4-phosphonooxybutyrate => 3-Amino-2-oxopropyl phosphate + CO2  (cytosol)
   Genes: none (spontaneous)

6. pyridoxine 5'-phosphate synthase, EC 2.6.99.2
   3-Amino-2-oxopropyl phosphate + 1-deoxy-D-xylulose5-phosphate => 2 H2O + 2 H+ + Phosphate + Pyridoxine phosphate  (cytosol)
   Genes: peg_4669

7. ATP:pyridoxal 5'-phosphotransferase, EC 2.7.1.-, 2.7.1.35
   Pyridoxol + ATP <=> ADP + Pyridoxine phosphate  (cytosol)
   Genes: peg_4698 or peg_6204

8. Pyridoxine 5-phosphate:oxygen oxidoreductase (deaminating), EC 1.4.3.5
   O2 + Pyridoxine phosphate => H2O2 + Pyridoxal phosphate  (cytosol)
   Genes: peg_6443

9. D-erythrose 4-phosphate:NAD+ oxidoreductase, EC 1.2.1.72
   H2O + NAD + D-Erythrose4-phosphate <=> 4-Phosphoerythronate + 2 H+ + NADH  (cytosol)
   Genes: peg_3725

10. 4-phospho-D-erythronate:NAD+ 2-oxidoreductase, EC 1.1.1.290
   4-Phosphoerythronate + NAD <=> H+ + 2-Oxo-3-hydroxy-4-phosphobutanoate + NADH  (cytosol)
   Genes: GAP

11. O-Phospho-4-hydroxy-L-threonine:2-oxoglutarate aminotransferase, EC 2.6.1.52
   4-(Phosphonooxy)-threonine + 2-Oxoglutarate <=> L-Glutamate + 2-Oxo-3-hydroxy-4-phosphobutanoate  (cytosol)
   Genes: peg_2569

12. O-Phospho-4-hydroxy-L-threonine phospho-lyase (adding water), EC 4.2.3.1
   H2O + 4-(Phosphonooxy)-threonine => H+ + Phosphate + 4-Hydroxy-L-threonine  (cytosol)
   Genes: peg_1352

Subsystem: Vitamin B6 metabolism